Organism: Homo sapiens
Category: Metabolic

Reactions and transport
1. NADH + Dihydroxyacetone phosphate + Hydrogen Ion => NAD + Glycerol 3-phosphate; enzyme: Glycerol-3-phosphate dehydrogenase [NAD(+)], cytoplasmic (GPD1)
2. Nervonoyl-CoA + Glycerol 3-phosphate => Coenzyme A + LPA(24:1(15Z)/0:0); enzyme: Glycerol-3-phosphate acyltransferase 1, mitochondrial (GPAM)
3. Myristoleoyl-CoA + LPA(24:1(15Z)/0:0) => Coenzyme A + PA(24:1(15Z)/14:1(9Z)); enzyme: 1-acyl-sn-glycerol-3-phosphate acyltransferase alpha (AGPAT1)
4. PA(24:1(15Z)/14:1(9Z)) + Water => DG(24:1(15Z)/14:1(9Z)/0:0) + Phosphate; enzyme: Phosphatidate phosphatase LPIN1 (LPIN1)
5. DG(24:1(15Z)/14:1(9Z)/0:0) + Eicosapentaenoyl-CoA => Coenzyme A + TG(24:1(15Z)/14:1(9Z)/20:5(5Z,8Z,11Z,14Z,17Z)); enzyme: Diacylglycerol O-acyltransferase 1 (DGAT1)

Linked pathways
Glycolysis via Dihydroxyacetone phosphate

Proteins
Glycerol-3-phosphate acyltransferase 1, mitochondrial (GPAM, Q9HCL2); Glycerol-3-phosphate dehydrogenase [NAD(+)], cytoplasmic (GPD1, P21695); 1-acyl-sn-glycerol-3-phosphate acyltransferase alpha (AGPAT1, Q99943); Diacylglycerol O-acyltransferase 1 (DGAT1, O75907); Phosphatidate phosphatase LPIN1 (LPIN1, Q14693)

Metabolites
Coenzyme A; DG(24:1(15Z)/14:1(9Z)/0:0); Dihydroxyacetone phosphate; Eicosapentaenoyl-CoA; Glycerol 3-phosphate; Hydrogen Ion; LPA(24:1(15Z)/0:0); Myristoleoyl-CoA; NAD; NADH; Nervonoyl-CoA; PA(24:1(15Z)/14:1(9Z)); Phosphate; TG(24:1(15Z)/14:1(9Z)/20:5(5Z,8Z,11Z,14Z,17Z)); Water

Description
A triglyceride (TG, triacylglycerol, TAG, or triacylglyceride) is an ester derived from glycerol and three fatty acids. Triglycerides are the main constituents of body fat in humans and other animals, as well as vegetable fat. They are also present in the blood to enable the bidirectional transference of adipose fat and blood glucose from the liver, and are a major component of human skin oils. (Wikipedia) De novo biosynthesis of triglycerides is also known as the phosphatidic acid pathway, and it is mainly associated with the liver and adipose tissue. All membrane-localized enzymes are coloured dark green in the image. First, dihydroxyacetone phosphate (or glycerone phosphate) from glycolysis is used by the cytosolic enzyme glycerol-3-phosphate dehydrogenase [NAD(+)] to synthesize sn-glycerol 3-phosphate. Second, the mitochondrial outer membrane enzyme glycerol-3-phosphate acyltransferase esterifies an acyl-group to the sn-1 position of sn-glycerol 3-phosphate to form 1-acyl-sn-glycerol 3-phosphate (lysophosphatidic acid or LPA). The next three steps are localized to the endoplasmic reticulum membrane. The enzyme 1-acyl-sn-glycerol-3-phosphate acyltransferase converts LPA into phosphatidic acid (1,2-diacyl-sn-glycerol 3-phosphate) by esterifying an acyl-group to the sn-2 position of the glycerol backbone. Next, magnesium-dependent phosphatidate phosphatase catalyzes the conversion of phosphatidic acid into diacylglycerol. Last, the enzyme diacylglycerol O-acyltransferase synthesizes triacylglycerol from diacylglycerol and a fatty acyl-CoA.

References
PMID 18238778, PMID 21873652, PMID 16214399, PMID 8944226, PMID 24549054, PMID 7772607, PMID 14702039, PMID 17974005

Pathway: De Novo Triacylglycerol Biosynthesis TG(24:1(15Z)/14:1(9Z)/20:5(5Z,8Z,11Z,14Z,17Z)) (SMP0023878, PW024753)